Pyruvate metabolism in an organism or community that the file does not name
Subsystem of BC07_30 (blhansen/GEM_method_review), a genome-scale metabolic model of an organism or community that the file does not name. It holds 4 reactions and 6 genes.
The model file names no subsystems; reactions are grouped by the subsystem or pathway that their identifiers have in BiGG, VMH, KEGG or MetaCyc, so a group may be only a fragment of its pathway.

1. acetate-CoA ligase (AMP-forming) (ACCOALm), EC 6.2.1.17
   ATP(4-) + coenzyme A(4-) + propionate => AMP(2-) + propionyl-CoA(4-) + diphosphate(3-)  (mitochondrion)
   Genes: HGNC:16091 or HGNC:24723

2. acetol monooxygenase (ACTLMO)
   hydroxyacetone + proton + NADPH(4-) + dioxygen => 2 water + methylglyoxal + NADP(3-)  (cytoplasm)
   Genes: HGNC:2631

3. L-lactate dehydrogenase (LDH_Lm), EC 1.1.1.27
   (S)-lactate + NAD(1-) <=> proton + NADH(2-) + pyruvate  (mitochondrion)
   Genes: HGNC:19708 or HGNC:6535 or HGNC:6541

4. oxaloacetate decarboxylase (OAADC), EC 1.1.1.38, 1.1.1.40, 4.1.1.3
   proton + oxaloacetate(2-) => carbon dioxide + pyruvate  (cytoplasm)

Genes: HGNC:16091, HGNC:24723, HGNC:2631, HGNC:19708, HGNC:6535, HGNC:6541